L_acidophilus_La_14 (BioSystemsUM/lab_models): Carbohydrates and related molecules
Organism: an organism or community that the file does not name
5 reactions and 13 genes.
The model file names no subsystems; reactions are grouped by the subsystem or pathway that their identifiers have in BiGG, VMH, KEGG or MetaCyc, so a group may be only a fragment of its pathway.

- Beta-D-Glucose + NAD+ -> D Glucono 1 5 lactone + H+ + NADH in the cytoplasm. Glucose 1 dehydrogenase NAD (EC 1.1.1.118, 1.1.1.121), encoded by LA14_1110.
- Beta D Glucose 1 phosphate <-> Beta D glucose 6 phosphate in the cytoplasm. B phosphoglucomutase (EC 5.4.2.6), encoded by LA14_1860.
- ATP + D Gluconate -> 6-Phospho-D-gluconate + ADP + H+ in the cytoplasm. Gluconokinase (EC 2.7.1.12), encoded by LA14_0351.
- H2O + Salicin 6-phosphate -> 2-(Hydroxymethyl)phenol + Beta D glucose 6 phosphate in the cytoplasm. Salicin 6 phosphate glucohydrolase (EC 3.2.1.86), encoded by LA14_0903 or LA14_1566 or LA14_0896 or LA14_1707 or LA14_0750 or LA14_1364 or LA14_0221 or LA14_0907.
- H2O + Isomaltose -> 2 Alpha D-glucose in the cytoplasm. Maltodextrin glucosidase isomaltose (EC 3.2.1.10), encoded by LA14_1863 or LA14_0257.